AGORA2 Salmonella enterica subsp enterica serovar Enteritidis str 50 3079: Others
Organism: Salmonella enterica subsp enterica serovar Enteritidis str 50 3079
5 reactions and 6 genes.

- L-Carnitinyl-CoA ⇌ crotonobetainyl-CoA + Water in the cytosol. Carnityl-CoA dehydratse (EC 4.2.1.149), encoded by SEEE3079_RS42440.
- 2,3-Dihydroxybenzoate + ATP + proton → (2,3-Dihydroxybenzoyl)adenylate + Diphosphate in the cytosol. 2,3-dihydroxybenzoate adenylate synthase (EC 2.7.7.58), encoded by SEEE3079_RS41615.
- Nicotinamide adenine dinucleotide phosphate + Protein dithiol ⇌ proton + Nicotinamide adenine dinucleotide phosphate - reduced + Protein disulfide in the cytosol. NADPH protein-disulfide oxidoreductase, encoded by SEEE3079_RS38495.
- Ubiquinone-8 + Tricarballylate → cis-Aconitate + Ubiquinol-8 in the cytosol. Tricarballylate oxidase, encoded by SEEE3079_RS24720 and SEEE3079_RS24725.
- Water + Peptide-L-methionine + Oxidized thioredoxin ⇌ Peptide-L-methionine (R)-S-oxide + Reduced thioredoxin in the cytosol. Peptide-methionine thioredoxin-disulfide S-oxidoreductase, encoded by SEEE3079_RS34525.